Model Exported from COBRA Toolbox (emilpaulitz/PCM): MetaCyc:5-deoxystrigol biosynthesis
Organism: Arabidopsis thaliana
3 reactions and 3 genes.

- beta-Carotene <-> 9-cis-beta-Carotene in the chloroplast. beta-carotene 9-cis-all-trans isomerase (EC 5.2.1.14), encoded by D27. Rhea 34455, 34456; KEGG R10282; MetaNetX MNXR113639.
- O2, oxygen + 9-cis-beta-Carotene <-> 9-cis-10'-Apo-beta-carotenal + beta-Ionone in the chloroplast. 9-cis-beta-carotene:O2 oxidoreductase (9',10'-cleaving) (EC 1.13.11.68), encoded by CCD7. Rhea 34399, 34400; KEGG R10557; MetaNetX MNXR113887.
- 2 O2, oxygen + 9-cis-10'-Apo-beta-carotenal <-> Carlactone + (2E,4E,6E)-7-Hydroxy-4-methylhepta-2,4,6-trienal in the chloroplast. 9-cis-10'-apo-beta-carotenal:O2 oxidoreductase (14,15-cleaving, carlactone-forming) (EC 1.13.11.69), encoded by CCD8. Rhea 34403, 34404; KEGG R10558; MetaNetX MNXR196378.

Genes: D27, CCD7, CCD8